Path2Models BMID000000141700: Carbon fixation pathways in prokaryotes
Organism: Lactobacillus amylovorus (strain GRL 1112)
15 reactions and 25 genes.
The model assigns no subsystems; reactions are grouped by the KEGG pathway of their KEGG reaction, so a group may be only a fragment of its pathway. Arrows are two-way because the pipeline did not curate directions.

reaction | equation | compartment | EC | gene rule | PMID
MNXR341_i: Acetyl-CoA:acetyl-CoA C-acetyltransferase | CoA + acetoacetyl-CoA(4-) <-> 2 acetyl-CoA(4-) | intracellular | 2.3.1.16, 2.3.1.9 | LA2_03240 | -
MNXR4502_i: acetyl-CoA:phosphate acetyltransferase | CoA + acetyl phosphate(2-) <-> acetyl-CoA(4-) + phosphate | intracellular | 2.3.1.8 | LA2_03635 or MetaCyc_GI0Z_760_MONOMER | -
MNXR7109_i: (3S)-3-carboxy-3-hydroxypropanoyl-CoA glyoxylate-lyase (acetyl-CoA-forming) | acetyl-CoA(4-) + glyoxylate <-> (S)-malyl-CoA | intracellular | 4.1.3.24 | - | -
MNXR56605_i: pyruvate:ferredoxin 2-oxidoreductase (CoA-acetylating) | H(+) + CO(2) + reduced ferredoxin + acetyl-CoA(4-) <-> CoA + oxidized ferredoxin + pyruvate | intracellular | 1.2.7.-, 1.2.7.1 | - | -
MNXR4414_i: ATP:pyruvate,water phosphotransferase | H2O + pyruvate + ATP <-> 2 H(+) + AMP + phosphoenolpyruvate + phosphate | intracellular | 2.7.9.2 | LA2_04990 | -
MNXR4381_i: phosphate:oxaloacetate carboxy-lyase (adding phosphate;phosphoenolpyruvate-forming) | H(+) + oxaloacetate + phosphate <-> CO(2) + H2O + phosphoenolpyruvate | intracellular | 4.1.1.31 | LA2_06170 or LA2_02495 | -
MNXR390_i: ATP:acetate phosphotransferase | acetyl phosphate(2-) + ADP <-> acetate + ATP | intracellular | 2.7.2.1, 2.7.2.15 | LA2_02475 or LA2_03845 or LA2_10285 or MetaCyc_GI0Z_523_MONOMER or MetaCyc_GI0Z_797_MONOMER or MetaCyc_GI0Z_2025_MONOMER | -
MNXR55430_i: Succinate:(acceptor) oxidoreductase | H(+) + succinate(2-) + FAD <-> H(+) + FADH2 + fumarate(2-) | intracellular | 1.3.5.1, 1.3.99.1 | LA2_00360 or LA2_04740 | -
MNXR2338_i: (S)-malate hydro-lyase (fumarate-forming) | H2O + fumarate(2-) <-> (S)-malate | intracellular | 4.2.1.2 | LA2_04735 or MetaCyc_GI0Z_973_MONOMER | -
MNXR3464_i: (S)-malate:NAD+ oxidoreductase | H(+) + NADH(2-) + oxaloacetate <-> NAD(+) + (S)-malate | intracellular | 1.1.1.299, 1.1.1.37, 1.1.1.38 | MetaCyc_GI0Z_975_MONOMER | -
MNXR3644_i: 5-methyltetrahydrofolate:NAD+ oxidoreductase | H(+) + NADH(2-) + (6R)-5,10-methylenetetrahydrofolate <-> 5-methyltetrahydrofolate(2-) + NAD(+) | intracellular | 1.5.1.20 | - | -
MNXR3642_i: 5,10-methylenetetrahydrofolate:NADP+ oxidoreductase | (6R)-5,10-methylenetetrahydrofolate + NADP(+) <-> (6R)-5,10-methenyltetrahydrofolate + NADPH | intracellular | 1.5.1.5 | LA2_07490 or MetaCyc_GI0Z_1475_MONOMER | -
MNXR3641_i: 5,10-Methenyltetrahydrofolate 5-hydrolase (decyclizing) | H2O + (6R)-5,10-methenyltetrahydrofolate <-> H(+) + 10-formyltetrahydrofolate(2-) | intracellular | 3.5.4.9, 6.3.4.3 | LA2_07490 or MetaCyc_GI0Z_1475_MONOMER | -
MNXR2319_i: Formate:tetrahydrofolate ligase (ADP-forming) | ATP + formate + (6S)-5,6,7,8-tetrahydrofolate <-> 10-formyltetrahydrofolate(2-) + ADP + phosphate | intracellular | 3.5.4.9, 6.3.4.3 | LA2_06490 or LA2_08820 or LA2_08770 or LA2_08775 or MetaCyc_GI0Z_1301_MONOMER or MetaCyc_GI0Z_1732_MONOMER | -
MNXR443_i: citrate hydro-lyase (cis-aconitate-forming) | H2O + cis-aconitate(3-) <-> citrate | intracellular | 4.2.1.3, 4.2.1.4 | - | -

Genes: LA2_04735, MetaCyc_GI0Z_973_MONOMER, LA2_03240, LA2_03635, MetaCyc_GI0Z_760_MONOMER, LA2_02475, LA2_03845, LA2_10285, MetaCyc_GI0Z_523_MONOMER, MetaCyc_GI0Z_797_MONOMER, MetaCyc_GI0Z_2025_MONOMER, LA2_06170, LA2_02495, LA2_00360, LA2_04740, LA2_07490, MetaCyc_GI0Z_1475_MONOMER, LA2_06490, LA2_08820, LA2_08770, LA2_08775, MetaCyc_GI0Z_1301_MONOMER, MetaCyc_GI0Z_1732_MONOMER, LA2_04990, MetaCyc_GI0Z_975_MONOMER